seed.pwy68 in an organism or community that the file does not name
Subsystem of Bacillota_E_sp_3 (MetabioinfomicsLab/Sanguineti_2025_code), a genome-scale metabolic model of an organism or community that the file does not name. It holds 5 reactions and 3 genes.

1. L-Alanine:glyoxylate aminotransferase (rxn00272_c0), EC 2.6.1.44
   Glyoxalate + L-Alanine -> Pyruvate + Glycine  (cytosol)
   Genes: mca_mca_bin_173119_contig_51414_1280_198

2. 5,10-Methylenetetrahydrofolate:glycine hydroxymethyltransferase (rxn00692_c0), EC 2.1.2.1
   H2O + Glycine + 5-10-Methylenetetrahydrofolate <-> L-Serine + Tetrahydrofolate  (cytosol)
   Genes: mca_mca_bin_173119_contig_4114_5_937

3. 5,10-methylenetetrahydromethanopterin:glycine hydroxymethyltransferase (rxn15964_c0), EC 2.1.2.1
   L-Serine + H4MPT -> H2O + Glycine + 5,10-Methylenetetrahydromethanopterin  (cytosol)
   Genes: mca_mca_bin_173119_contig_4114_5_937 Closed in the default model.

4. D-Glycerate:NAD+ 2-oxidoreductase (rxn01011_c0), EC 1.1.1.29
   NAD + Glycerate <-> H+ + NADH + Hydroxypyruvate  (cytosol)
   Genes: mca_mca_bin_173119_contig_162778_903_1

5. D-Glycerate:NADP+ 2-oxidoreductase (rxn01013_c0), EC 1.1.1.81
   NADP + Glycerate <-> H+ + NADPH + Hydroxypyruvate  (cytosol)
   Genes: mca_mca_bin_173119_contig_162778_903_1